CP022562 (sDiegoMart/coralme): Valine, leucine and isoleucine degradation
Organism: an organism or community that the file does not name
9 reactions and 7 genes.
The model file names no subsystems; reactions are grouped by the subsystem or pathway that their identifiers have in BiGG, VMH, KEGG or MetaCyc, so a group may be only a fragment of its pathway.

1. 2-oxoisovalerate dehydrogenase (acylating; 4-methyl-2-oxopentaoate), EC 1.2.1.-, 1.2.1.25, 1.2.4.4, 1.8.1.4, 2.3.1.168
   NAD+ + CoA + 4-Methyl-2-oxopentanoate -> NADH + CO2 + Isovaleryl-CoA  (cytosol)
   Genes: G_PA14_35530 and G_PA14_35520 and G_PA14_35500 and G_PA14_35490
   Rhea 25177, 25178; KEGG R01651; MetaNetX MNXR102172

2. 2-oxoisovalerate dehydrogenase (acylating; 3-methyl-2-oxobutanoate), EC 1.2.1.25, 1.2.4.4, 1.8.1.4, 2.3.1.168
   NAD+ + CoA + 3-Methyl-2-oxobutanoate -> NADH + CO2 + Isobutyryl-CoA  (cytosol)
   Genes: G_PA14_35530 and G_PA14_35520 and G_PA14_35500 and G_PA14_35490
   Rhea 13997, 13998; KEGG R01210; MetaNetX MNXR102173

3. 2-oxoisovalerate dehydrogenase (acylating; 3-methyl-2-oxopentanoate), EC 1.2.1.-, 1.2.1.25, 1.2.4.4, 1.8.1.4, 2.3.1.168
   NAD+ + CoA + (S)-3-Methyl-2-oxopentanoate -> NADH + CO2 + 2-Methylbutanoyl-CoA  (cytosol)
   Genes: G_PA14_35530 and G_PA14_35520 and G_PA14_35500 and G_PA14_35490
   Rhea 30907, 30908; MetaNetX MNXR102174

4. 2 Methylprop 2 enoyl CoA  2 Methylbut 2 enoyl CoA, EC 4.2.1.17
   H2O + Trans-2-Methylbut-2-enoyl-CoA <-> (S)-3-Hydroxy-2-methylbutyryl-CoA  (cytosol)
   Rhea 31122, 31121; KEGG R04204; MetaNetX MNXR97894

5. 3 hydroxyacyl CoA dehydrogenase  2 Methylacetoacetyl CoA, EC 1.1.1.178, 1.1.1.35
   NAD+ + (S)-3-Hydroxy-2-methylbutyryl-CoA <-> H+ + NADH + 2-Methyl-3-acetoacetyl-CoA  (cytosol)
   Rhea 13284, 13283; KEGG R04203; MetaNetX MNXR100550

6. 2-Methylacetyl-CoA thiolase, EC 2.3.1.16, 2.3.1.9
   CoA + 2-Methyl-3-acetoacetyl-CoA -> Acetyl-CoA + Propanoyl-CoA  (cytosol)
   Rhea 30722, 30720; KEGG R00927; MetaNetX MNXR95195

7. Methylcrotonoyl-CoA carboxylase, EC 6.4.1.4
   ATP + Bicarbonate + 3-Methylbut-2-enoyl-CoA -> ADP + Phosphate + H+ + 3-Methylglutaconyl-CoA  (cytosol)
   Genes: G_PA14_38460 and G_PA14_38480
   KEGG R04138; MetaNetX MNXR101411

8. Methylglutaconyl-CoA hydratase, EC 4.2.1.18
   H2O + 3-Methylglutaconyl-CoA -> Hydroxymethylglutaryl CoA  (cytosol)
   Genes: G_PA14_38470
   MetaNetX MNXR101513

9. 3-hydroxyacyl-CoA dehydratase (3-hydroxyisobutyryl-CoA) (mitochondria), EC 4.2.1.17
   H2O + 2-Methylprop-2-enoyl-CoA -> (S)-3-Hydroxyisobutyryl-CoA  (cytosol)
   Rhea 31177, 31176; KEGG R04224; MetaNetX MNXR138263

Genes: G_PA14_35530, G_PA14_35520, G_PA14_35500, G_PA14_35490, G_PA14_38470, G_PA14_38460, G_PA14_38480